faecalibacterium_taiwanense (brovolia/bacmodel): L-methionine degradation II
Organism: Faecalibacterium taiwanense
5 reactions and 3 genes.

reaction | equation | compartment | EC | gene rule | PMID
rxn00456_c0: L-methionine methanethiol-lyase (deaminating;2-oxobutanoate-forming) | H2O + L-Methionine => NH3 + MTTL + 2-Oxobutyrate | cytosol | 4.4.1.11 | scaffold6_size222276_46 or scaffold6_size222276_86 | -
rxn03263_c0: Selenomethionine methanethiol-lyase (deaminating) | H2O + Selenomethionine <=> NH3 + 2-Oxobutyrate + Methaneselenol | cytosol | 4.4.1.1, 4.4.1.28 | scaffold5_size311984_150 or scaffold6_size222276_46 or scaffold6_size222276_86 | -
rxn14359_c0: L-methionine methanethiol-lyase | L-Methionine <=> MTTL + 2-Aminobut-2-enoate | cytosol | 4.4.1.11 | scaffold6_size222276_46 or scaffold6_size222276_86 | -
rxn14167_c0: 2-Aminobut-2-enoate aminohydrolase (spontaneous) | H2O + 2-Aminobut-2-enoate => NH3 + 2-Oxobutyrate | cytosol | 4.4.1.1, 4.4.1.28 | scaffold5_size311984_150 or scaffold6_size222276_46 or scaffold6_size222276_86 | -
rxn44493_c0: 2-iminopropanoate deaminase | H2O + 2-iminiopropanoate => Pyruvate + NH3 | cytosol | 3.5.99.10 | - | -

Genes: scaffold6_size222276_46, scaffold6_size222276_86, scaffold5_size311984_150